Path2Models BMID000000141996: Fatty acid biosynthesis
Organism: Shewanella baltica (strain OS223)
30 reactions and 21 genes.
The model assigns no subsystems; reactions are grouped by the KEGG pathway of their KEGG reaction, so a group may be only a fragment of its pathway. Arrows are two-way because the pipeline did not curate directions.

1. R07764, EC 4.2.1.134
   H2O + (2E)-Octadecenoyl-[acp] <=> 3-Hydroxyoctadecanoyl-[acp]  (intracellular)
   Genes: Sbal223_2891

2. R07763, EC 1.1.1.100
   H(+) + 3-Oxostearoyl-[acp] + NADPH <=> 3-Hydroxyoctadecanoyl-[acp] + NADP(+)  (intracellular)
   Genes: Sbal223_0336 or Sbal223_1403 or Sbal223_2573 or Sbal223_2850 or Sbal223_4155

3. (3R)-3-Hydroxypalmitoyl-[acyl-carrier-protein]:NADP+ oxidoreductase, EC 1.1.1.100, 2.3.1.85, 2.3.1.86
   H(+) + 3-oxopalmitoyl-[acyl-carrier protein] + NADPH <=> (3R)-3-Hydroxypalmitoyl-[acyl-carrier protein] + NADP(+)  (intracellular)
   Genes: Sbal223_0336 or Sbal223_1403 or Sbal223_2573 or Sbal223_2850 or Sbal223_4155

4. (3R)-3-Hydroxypalmitoyl-[acyl-carrier-protein] hydro-lyase, EC 2.3.1.85, 2.3.1.86, 4.2.1.59, 4.2.1.61
   H2O + trans-Hexadec-2-enoyl-[acp] <=> (3R)-3-Hydroxypalmitoyl-[acyl-carrier protein]  (intracellular)
   Genes: Sbal223_1779 or Sbal223_2891

5. (3R)-3-Hydroxytetradecanoyl-[acyl-carrier-protein]:NADP+ oxidoreductase, EC 1.1.1.100, 2.3.1.85, 2.3.1.86
   H(+) + 3-Oxotetradecanoyl-[acp] + NADPH <=> (3R)-3-Hydroxytetradecanoyl-[acyl-carrier protein] + NADP(+)  (intracellular)
   Genes: Sbal223_0336 or Sbal223_1403 or Sbal223_2573 or Sbal223_2850 or Sbal223_4155

6. (3R)-3-Hydroxypalmitoyl-[acyl-carrier-protein] hydro-lyase, EC 2.3.1.85, 2.3.1.86, 4.2.1.59, 4.2.1.61
   H2O + trans-Tetradec-2-enoyl-[acp] <=> (3R)-3-Hydroxytetradecanoyl-[acyl-carrier protein]  (intracellular)
   Genes: Sbal223_1779 or Sbal223_2891

7. (3R)-3-Hydroxydodecanoyl-[acyl-carrier-protein]:NADP+ oxidoreductase, EC 1.1.1.100, 2.3.1.85, 2.3.1.86
   H(+) + 3-Oxododecanoyl-[acp] + NADPH <=> (R)-3-Hydroxydodecanoyl-[acp] + NADP(+)  (intracellular)
   Genes: Sbal223_0336 or Sbal223_1403 or Sbal223_2573 or Sbal223_2850 or Sbal223_4155

8. (3R)-3-Hydroxybutanoyl-[acyl-carrier-protein] hydro-lyase, EC 2.3.1.85, 2.3.1.86, 4.2.1.58, 4.2.1.59, 4.2.1.60, 4.2.1.61
   H2O + trans-Dodec-2-enoyl-[acp] <=> (R)-3-Hydroxydodecanoyl-[acp]  (intracellular)
   Genes: Sbal223_1779 or Sbal223_2891

9. (3R)-3-Hydroxydecanoyl-[acyl-carrier-protein]:NADP+ oxidoreductase, EC 1.1.1.100, 2.3.1.85, 2.3.1.86
   H(+) + 3-Oxodecanoyl-[acp] + NADPH <=> (3R)-3-Hydroxydecanoyl-[acyl-carrier protein] + NADP(+)  (intracellular)
   Genes: Sbal223_0336 or Sbal223_1403 or Sbal223_2573 or Sbal223_2850 or Sbal223_4155

10. (3R)-3-Hydroxybutanoyl-[acyl-carrier-protein] hydro-lyase, EC 2.3.1.85, 2.3.1.86, 4.2.1.58, 4.2.1.59, 4.2.1.60, 4.2.1.61
   H2O + trans-Dec-2-enoyl-[acp] <=> (3R)-3-Hydroxydecanoyl-[acyl-carrier protein]  (intracellular)
   Genes: Sbal223_1779 or Sbal223_2891

11. (3R)-3-Hydroxyoctanoyl-[acyl-carrier-protein]:NADP+ oxidoreductase, EC 1.1.1.100, 2.3.1.85, 2.3.1.86
   H(+) + 3-Oxooctanoyl-[acp] + NADPH <=> (3R)-3-Hydroxyoctanoyl-[acyl-carrier protein] + NADP(+)  (intracellular)
   Genes: Sbal223_0336 or Sbal223_1403 or Sbal223_2573 or Sbal223_2850 or Sbal223_4155

12. (3R)-3-Hydroxybutanoyl-[acyl-carrier-protein] hydro-lyase, EC 2.3.1.85, 2.3.1.86, 4.2.1.58, 4.2.1.59, 4.2.1.61
   H2O + trans-Oct-2-enoyl-[acp] <=> (3R)-3-Hydroxyoctanoyl-[acyl-carrier protein]  (intracellular)
   Genes: Sbal223_1779 or Sbal223_2891

13. (3R)-3-Hydroxyhexanoyl-[acyl-carrier-protein]:NADP+ oxidoreductase, EC 1.1.1.100, 2.3.1.85, 2.3.1.86
   H(+) + 3-Oxohexanoyl-[acp] + NADPH <=> (R)-3-Hydroxyhexanoyl-[acp] + NADP(+)  (intracellular)
   Genes: Sbal223_0336 or Sbal223_1403 or Sbal223_2573 or Sbal223_2850 or Sbal223_4155

14. (3R)-3-Hydroxybutanoyl-[acyl-carrier-protein] hydro-lyase, EC 2.3.1.85, 2.3.1.86, 4.2.1.58, 4.2.1.59
   H2O + trans-Hex-2-enoyl-[acp] <=> (R)-3-Hydroxyhexanoyl-[acp]  (intracellular)
   Genes: Sbal223_1779 or Sbal223_2891

15. (3R)-3-Hydroxybutanoyl-[acyl-carrier protein]:NADP+ oxidoreductase, EC 1.1.1.100, 2.3.1.85, 2.3.1.86
   H(+) + acetoacetyl-[acyl-carrier protein] + NADPH <=> NADP(+) + (3R)-3-Hydroxybutanoyl-[acyl-carrier protein]  (intracellular)
   Genes: Sbal223_0336 or Sbal223_1403 or Sbal223_2573 or Sbal223_2850 or Sbal223_4155

16. (3R)-3-Hydroxybutanoyl-[acyl-carrier-protein] hydro-lyase, EC 4.2.1.58, 4.2.1.59
   H2O + But-2-enoyl-[acyl-carrier protein] <=> (3R)-3-Hydroxybutanoyl-[acyl-carrier protein]  (intracellular)
   Genes: Sbal223_1779 or Sbal223_2891

17. acetyl-CoA:[acyl-carrier-protein] S-acetyltransferase, EC 2.3.1.179, 2.3.1.180, 2.3.1.38, 2.3.1.41, 2.3.1.85, 2.3.1.86
   CoA + acetyl-[acyl-carrier protein] <=> acetyl-CoA(4-) + holo-[acyl-carrier protein]  (intracellular)
   Genes: Sbal223_1715 or Sbal223_2575 or Sbal223_2800

18. R07762, EC 2.3.1.179, 2.3.1.199, 2.3.1.41
   CO(2) + 3-Oxostearoyl-[acp] + holo-[acyl-carrier protein] <=> carboxyacetyl-[acyl-carrier protein] + palmitoyl-[acyl-carrier protein]  (intracellular)
   Genes: Sbal223_0335 or Sbal223_2571 or Sbal223_0338 or Sbal223_1613

19. Acyl-[acyl-carrier-protein]:malonyl-[acyl-carrier-protein] C-acyltransferase (decarboxylating), EC 2.3.1.179, 2.3.1.180, 2.3.1.41, 2.3.1.85, 2.3.1.86
   acetyl-[acyl-carrier protein] + carboxyacetyl-[acyl-carrier protein] <=> acetoacetyl-[acyl-carrier protein] + CO(2) + holo-[acyl-carrier protein]  (intracellular)
   Genes: Sbal223_1715 or Sbal223_2575 or Sbal223_2800 or Sbal223_0338 or Sbal223_1613 or Sbal223_0335 or Sbal223_2571

20. Tetradecanoyl-[acyl-carrier protein]:malonyl-[acyl-carrier-protein] C-acyltransferase (decarboxylating), EC 2.3.1.179, 2.3.1.180, 2.3.1.41, 2.3.1.85, 2.3.1.86
   CO(2) + 3-oxopalmitoyl-[acyl-carrier protein] + holo-[acyl-carrier protein] <=> carboxyacetyl-[acyl-carrier protein] + myristoyl-[acyl-carrier protein]  (intracellular)
   Genes: Sbal223_0335 or Sbal223_2571 or Sbal223_0338 or Sbal223_1613

21. dodecanoyl-[acyl-carrier-protein]:malonyl-[acyl-carrier-protein] C-acyltransferase (decarboxylating), EC 2.3.1.179, 2.3.1.180, 2.3.1.41, 2.3.1.85, 2.3.1.86
   CO(2) + 3-Oxotetradecanoyl-[acp] + holo-[acyl-carrier protein] <=> carboxyacetyl-[acyl-carrier protein] + a dodecanoyl-[acp]  (intracellular)
   Genes: Sbal223_0335 or Sbal223_2571 or Sbal223_0338 or Sbal223_1613

22. Dodecanoyl-[acyl-carrier-protein] hydrolase, EC 3.1.2.14, 3.1.2.21
   H2O + a dodecanoyl-[acp] <=> H(+) + laurate + holo-[acyl-carrier protein]  (intracellular)

23. Decanoyl-[acyl-carrier protein]:malonyl-[acyl-carrier-protein] C-acyltransferase (decarboxylating), EC 2.3.1.179, 2.3.1.180, 2.3.1.41, 2.3.1.85, 2.3.1.86
   CO(2) + 3-Oxododecanoyl-[acp] + holo-[acyl-carrier protein] <=> decanoyl-[acyl-carrier protein] + carboxyacetyl-[acyl-carrier protein]  (intracellular)
   Genes: Sbal223_0335 or Sbal223_2571 or Sbal223_0338 or Sbal223_1613

24. Octanoyl-[acyl-carrier protein]:malonyl-[acyl-carrier-protein] C-acyltransferase (decarboxylating), EC 2.3.1.179, 2.3.1.180, 2.3.1.41, 2.3.1.85, 2.3.1.86
   CO(2) + 3-Oxodecanoyl-[acp] + holo-[acyl-carrier protein] <=> carboxyacetyl-[acyl-carrier protein] + octanoyl-[acyl-carrier protein]  (intracellular)
   Genes: Sbal223_0335 or Sbal223_2571 or Sbal223_0338 or Sbal223_1613

25. hexanoyl-[acyl-carrier protein]:malonyl-[acyl-carrier-protein] C-acyltransferase (decarboxylating), EC 2.3.1.179, 2.3.1.180, 2.3.1.41, 2.3.1.85, 2.3.1.86
   CO(2) + 3-Oxooctanoyl-[acp] + holo-[acyl-carrier protein] <=> carboxyacetyl-[acyl-carrier protein] + Hexanoyl-[acp]  (intracellular)
   Genes: Sbal223_0335 or Sbal223_2571 or Sbal223_0338 or Sbal223_1613

26. butyryl-[acyl-carrier protein]:malonyl-[acyl-carrier-protein] C-acyltransferase (decarboxylating), EC 2.3.1.179, 2.3.1.180, 2.3.1.41, 2.3.1.85, 2.3.1.86
   CO(2) + 3-Oxohexanoyl-[acp] + holo-[acyl-carrier protein] <=> carboxyacetyl-[acyl-carrier protein] + Butyryl-[acp]  (intracellular)
   Genes: Sbal223_0335 or Sbal223_2571 or Sbal223_0338 or Sbal223_1613

27. Malonyl-CoA:[acyl-carrier-protein] S-malonyltransferase, EC 2.3.1.0, 2.3.1.39, 2.3.1.85, 2.3.1.86
   CoA + carboxyacetyl-[acyl-carrier protein] <=> malonyl-CoA(5-) + holo-[acyl-carrier protein]  (intracellular)
   Genes: Sbal223_2574

28. Acetyl-CoA:carbon-dioxide ligase (ADP-forming), EC 6.4.1.2
   H(+) + malonyl-CoA(5-) + ADP + phosphate <=> acetyl-CoA(4-) + ATP + bicarbonate  (intracellular)
   Genes: Sbal223_3799

29. Palmitate:CoA ligase (AMP-forming), EC 6.2.1.12, 6.2.1.3
   diphosphate(3-) + AMP + palmitoyl-CoA <=> palmitate + CoA + ATP  (intracellular)
   Genes: Sbal223_0077 or Sbal223_2428 or Sbal223_3334 or MetaCyc_GJ6Y_2518_MONOMER

30. Acyl-[acyl-carrier-protein],hydrogen-donor:oxygen oxidoreductase, EC 1.14.19.2
   Oleoyl-[acyl-carrier protein] + 2 H2O + an oxidized electron acceptor <=> Octadecanoyl-[acyl-carrier protein] + AH2 + dioxygen  (intracellular)
   Genes: Sbal223_4079

Genes: Sbal223_2891, Sbal223_0335, Sbal223_2571, Sbal223_0338, Sbal223_1613, Sbal223_0336, Sbal223_1403, Sbal223_2573, Sbal223_2850, Sbal223_4155, Sbal223_1715, Sbal223_2575, Sbal223_2800, Sbal223_1779, Sbal223_2574, Sbal223_0077, Sbal223_2428, Sbal223_3334, MetaCyc_GJ6Y_2518_MONOMER, Sbal223_3799, Sbal223_4079